Organism: Mus musculus
Category: Metabolite Pathway / Metabolic

Description:
A triglyceride (TG, triacylglycerol, TAG, or triacylglyceride) is an ester derived from glycerol and three fatty acids. Triglycerides are the main constituents of body fat in humans and other animals, as well as vegetable fat. They are also present in the blood to enable the bidirectional transference of adipose fat and blood glucose from the liver, and are a major component of human skin oils. (Wikipedia) De novo biosynthesis of triglycerides is also known as the phosphatidic acid pathway, and it is mainly associated with the liver and adipose tissue. All membrane-localized enzymes are coloured dark green in the image. First, dihydroxyacetone phosphate (or glycerone phosphate) from glycolysis is used by the cytosolic enzyme glycerol-3-phosphate dehydrogenase [NAD(+)] to synthesize sn-glycerol 3-phosphate. Second, the mitochondrial outer membrane enzyme glycerol-3-phosphate acyltransferase esterifies an acyl-group to the sn-1 position of sn-glycerol 3-phosphate to form 1-acyl-sn-glycerol 3-phosphate (lysophosphatidic acid or LPA). The next three steps are localized to the endoplasmic reticulum membrane. The enzyme 1-acyl-sn-glycerol-3-phosphate acyltransferase converts LPA into phosphatidic acid (1,2-diacyl-sn-glycerol 3-phosphate) by esterifying an acyl-group to the sn-2 position of the glycerol backbone. Next, magnesium-dependent phosphatidate phosphatase catalyzes the conversion of phosphatidic acid into diacylglycerol. Last, the enzyme diacylglycerol O-acyltransferase synthesizes triacylglycerol from diacylglycerol and a fatty acyl-CoA.

Reactions among these elements:
1. Dihydroxyacetone phosphate + NADH => Glycerol 3-phosphate + NAD; catalysed by Glycerol-3-phosphate dehydrogenase [NAD(+)], cytoplasmic (Gpd1)
2. Isodocosanoyl-CoA + Glycerol 3-phosphate => Coenzyme A + LysoPA(i-22:0/0:0); catalysed by Glycerol-3-phosphate acyltransferase (Gpam)
3. LysoPA(i-22:0/0:0) + Isoeicosanoyl-CoA => Coenzyme A + PA(i-22:0/i-20:0); catalysed by 1-Acyl-sn-glycerol-3-phosphate acyltransferase
4. PA(i-22:0/i-20:0) + Water => DG(i-22:0/i-20:0/0:0) + Phosphate; catalysed by Phosphatidate phosphatase
5. DG(i-22:0/i-20:0/0:0) + Tetradecanoyl-CoA  => TG(i-22:0/i-20:0/14:0) + Coenzyme A; catalysed by Diacylglycerol O-acyltransferase

Proteins:
Glycerol-3-phosphate dehydrogenase [NAD(+)], cytoplasmic (Gpd1, P13707)

Metabolites:
Coenzyme A; DG(i-22:0/i-20:0/0:0); Dihydroxyacetone phosphate; Glycerol 3-phosphate; Hydrogen Ion; Isodocosanoyl-CoA; Isoeicosanoyl-CoA; LysoPA(i-22:0/0:0); NAD; NADH; PA(i-22:0/i-20:0); Phosphate; Tetradecanoyl-CoA ; TG(i-22:0/i-20:0/14:0); Water

References:
PMID 3027100, PMID 3755721, PMID 3015943, PMID 1721057, PMID 16682971, PMID 16141072, PMID 9299423, PMID 14656967, PMID 15367102, PMID 11792863, PMID 11138012, PMID 9789033

Pathway: De Novo Triacylglycerol Biosynthesis TG(i-22:0/i-20:0/14:0) (SMP0149334)